Squalene and cholesterol synthesis in Streptococcus constellatus subsp. pharyngis SK1060
Subsystem of AGORA 1.03 Streptococcus constellatus subsp. pharyngis SK1060, a genome-scale metabolic model of Streptococcus constellatus subsp. pharyngis SK1060. It holds 6 reactions and 10 genes.

reaction | equation | compartment | EC | gene rule | PMID
Hydroxymethylglutaryl CoA reductase (ir) | 2 H+ + Hydroxymethylglutaryl-CoA + 2 NADH -> CoA + (R)-mevalonate + 2 NAD+ | cytosol | - | g.23362.CDS.2001 | -
Mevalonate Kinase (ATP) Cytosol | ATP + (R)-mevalonate -> (R)-5-phosphonatomevalonate(3-) + ADP + H+ | cytosol | - | ((g.23362.CDS.2279)) or ((g.23362.CDS.1601)) | -
Phosphomevalonate Kinase, Cytosol | (R)-5-phosphonatomevalonate(3-) + ATP -> (R)-5-Diphosphomevalonate + ADP | cytosol | - | g.23362.CDS.1956 or g.23362.CDS.2335 or g.23362.CDS.2024 | -
Diphosphomevalonate Decarboxylase, Cytosol | (R)-5-Diphosphomevalonate + ATP -> ADP + CO2 + Isopentenyl diphosphate + phosphate | cytosol | - | g.23362.CDS.2392 or g.23362.CDS.2217 | -
Isopentenyl-Diphosphate D-Isomerase | Isopentenyl diphosphate <-> Dimethylallyl diphosphate | cytosol | 5.3.3.2 | g.23362.CDS.2203 | -
Hydroxymethylglutaryl CoA synthase | CoA + H+ + Hydroxymethylglutaryl-CoA <-> Acetoacetyl-CoA + Acetyl-CoA + H2O | cytosol | 2.3.3.10 | g.23362.CDS.2008 | -